One subsystem of output_orthofinder_from_HS (PaulineGHG/aucomana), a genome-scale metabolic model of an organism or community that the file does not name: 3 reactions and 4 genes.

1. chorismate mutase/prephenate dehydratase
   chorismate <-> prephenate  (cytosol)
   Genes: (ECIAI1_2720) or (ECIAI1_2721)

2. chorismate mutase/prephenate dehydrogenase
   prephenate + NAD+ -> 3-(4-hydroxyphenyl)pyruvate + CO2 + NADH  (cytosol)
   Genes: ECIAI1_2721

3. aromatic-amino-acid transaminase
   L-tyrosine + 2-oxoglutarate <-> 3-(4-hydroxyphenyl)pyruvate + L-glutamate  (cytosol)
   Genes: (ECIAI1_4285) or (ECIAI1_0969)

Subsystem: L-tyrosine biosynthesis I